EMBL GEMs Prevotella salivae DSM 15606: Cofactor and Prosthetic Group Biosynthesis
Organism: Prevotella salivae DSM 15606
93 reactions and 62 genes.
The model file names no subsystems; reactions are grouped by the subsystem or pathway that their identifiers have in BiGG, VMH, KEGG or MetaCyc, so a group may be only a fragment of its pathway.

1. 4-amino-4-deoxychorismate synthase, EC 2.6.1.85
   Chorismate + L-Glutamine -> 4-amino-4-deoxychorismate + L-Glutamate  (cytosol)

2. 4-aminobenzoate synthase, EC 4.1.3.38
   4-amino-4-deoxychorismate -> 4-Aminobenzoate + H+ + Pyruvate  (cytosol)
   Genes: WP_044079060.1

3. Dihydropteroate synthase, EC 2.5.1.15
   4-Aminobenzoate + 6-hydroxymethyl-dihydropterin pyrophosphate -> Dihydropteroate + Diphosphate  (cytosol)
   Genes: WP_007134662.1

4. Dihydrofolate synthase, EC 6.3.2.17
   ATP + Dihydropteroate + L-Glutamate -> ADP + 7,8-Dihydrofolate + H+ + Phosphate  (cytosol)
   Genes: WP_007133389.1

5. Dihydrofolate reductase, EC 1.5.1.3
   7,8-Dihydrofolate + H+ + NADPH <-> NADP+ + 5,6,7,8-Tetrahydrofolate  (cytosol)
   Genes: WP_007134290.1

6. 1-deoxy-D-xylulose 5-phosphate synthase, EC 2.2.1.7
   Glyceraldehyde 3-phosphate + H+ + Pyruvate -> CO2 + 1-deoxy-D-xylulose 5-phosphate  (cytosol)
   Genes: WP_044078936.1

7. 1-deoxy-D-xylulose reductoisomerase, EC 1.1.1.267
   1-deoxy-D-xylulose 5-phosphate + H+ + NADPH -> 2-C-methyl-D-erythritol 4-phosphate + NADP+  (cytosol)
   Genes: WP_007135226.1

8. 2-C-methyl-D-erythritol 4-phosphate cytidylyltransferase, EC 2.7.7.60
   2-C-methyl-D-erythritol 4-phosphate + CTP + H+ -> 4-(cytidine 5'-diphospho)-2-C-methyl-D-erythritol + Diphosphate  (cytosol)
   Genes: WP_007135315.1

9. 4-(cytidine 5'-diphospho)-2-C-methyl-D-erythritol kinase, EC 2.7.1.148
   4-(cytidine 5'-diphospho)-2-C-methyl-D-erythritol + ATP -> 2-phospho-4-(cytidine 5'-diphospho)-2-C-methyl-D-erythritol + ADP + H+  (cytosol)
   Genes: WP_044078710.1

10. 2-C-methyl-D-erythritol 2,4-cyclodiphosphate synthase, EC 4.6.1.12
   2-phospho-4-(cytidine 5'-diphospho)-2-C-methyl-D-erythritol -> 2-C-methyl-D-erythritol 2,4-cyclodiphosphate + CMP  (cytosol)
   Genes: WP_007135327.1

11. Glutamyl-tRNA synthetase, EC 6.1.1.24
   ATP + L-Glutamate + TRNA (Glu) -> AMP + L-Glutamyl-tRNA(Glu) + Diphosphate  (cytosol)
   Genes: WP_007134597.1

12. Glutamyl-tRNA reductase, EC 1.2.1.70
   L-Glutamyl-tRNA(Glu) + H+ + NADPH -> L-Glutamate 1-semialdehyde + NADP+ + TRNA (Glu)  (cytosol)

13. Glutamate-1-semialdehyde aminotransferase, EC 5.4.3.8
   L-Glutamate 1-semialdehyde <-> 5-Amino-4-oxopentanoate  (cytosol)

14. Porphobilinogen synthase, EC 4.2.1.24
   2 5-Amino-4-oxopentanoate -> H+ + 2 H2O + Porphobilinogen  (cytosol)

15. Hydroxymethylbilane synthase, EC 4.3.1.8
   H2O + 4 Porphobilinogen -> Hydroxymethylbilane + 4 Ammonium  (cytosol)

16. Uroporphyrinogen-III synthase, EC 4.2.1.75
   Hydroxymethylbilane -> H2O + Uroporphyrinogen III  (cytosol)
   Genes: WP_007134358.1

17. Uroporphyrinogen decarboxylase (uroporphyrinogen III), EC 4.1.1.37
   4 H+ + Uroporphyrinogen III -> 4 CO2 + Coproporphyrinogen III  (cytosol)

18. Coproporphyrinogen oxidase (O2 required), EC 1.3.3.3
   Coproporphyrinogen III + 2 H+ + O2 -> 2 CO2 + 2 H2O + Protoporphyrinogen IX  (cytosol)
   Genes: WP_007133912.1

19. Protoporphyrinogen oxidase (aerobic), EC 1.3.3.4
   1.5 O2 + Protoporphyrinogen IX -> 3 H2O + Protoporphyrin  (cytosol)
   Genes: WP_044079169.1

20. Ferrochelatase, EC 4.99.1.1
   Fe2+ + Protoporphyrin -> 2 H+ + Protoheme  (cytosol)

21. Oxygen Independent coproporphyrinogen-III oxidase, EC 1.3.99.22
   2 S-Adenosyl-L-methionine + Coproporphyrinogen III -> 2 CO2 + 2 5'-Deoxyadenosine + 2 L-Methionine + Protoporphyrinogen IX  (cytosol)
   Genes: WP_044079179.1

22. 5'-deoxyadenosine nuclosidase
   5'-Deoxyadenosine + H2O -> 5'-deoxyribose + Adenine  (cytosol)
   Genes: WP_044078784.1

23. O-Phospho-4-hydroxy-L-threonine:2-oxoglutarate aminotransferase, EC 2.6.1.52
   L-Glutamate + 2-Oxo-3-hydroxy-4-phosphobutanoate <-> 2-Oxoglutarate + O-Phospho-4-hydroxy-L-threonine  (cytosol)
   Genes: WP_007134028.1

24. 4-Hydroxy-L-threonine synthase, EC 4.2.3.1
   H2O + O-Phospho-4-hydroxy-L-threonine -> 4-Hydroxy-L-threonine + Phosphate  (cytosol)
   Genes: WP_044078993.1

25. 4-Hydroxy-L-threonine kinase, EC 2.7.1
   4-Hydroxy-L-threonine + ATP -> ADP + H+ + O-Phospho-4-hydroxy-L-threonine  (cytosol)

26. Aspartate 1-decarboxylase, EC 4.1.1.15
   L-Aspartate + H+ -> Beta-Alanine + CO2  (cytosol)
   Genes: WP_007133847.1

27. Pantothenate synthase, EC 6.3.2.1
   Beta-Alanine + ATP + (R)-Pantoate -> AMP + H+ + (R)-Pantothenate + Diphosphate  (cytosol)
   Genes: WP_007133848.1

28. Pantothenate kinase, EC 2.7.1.33
   ATP + (R)-Pantothenate -> D-4'-Phosphopantothenate + ADP + H+  (cytosol)
   Genes: WP_007135539.1

29. Phosphopantothenate-cysteine ligase, EC 6.3.2.5
   D-4'-Phosphopantothenate + CTP + L-Cysteine -> N-((R)-4-Phosphopantothenoyl)-L-cysteine + CMP + H+ + Diphosphate  (cytosol)
   Genes: WP_007133947.1

30. Phosphopantothenoylcysteine decarboxylase, EC 4.1.1.36
   N-((R)-4-Phosphopantothenoyl)-L-cysteine + H+ -> CO2 + Pantetheine 4'-phosphate  (cytosol)
   Genes: WP_007133947.1

31. Pantetheine-phosphate adenylyltransferase, EC 2.7.7.3
   ATP + H+ + Pantetheine 4'-phosphate -> Dephospho-CoA + Diphosphate  (cytosol)
   Genes: WP_044078831.1

32. Dephospho-CoA kinase, EC 2.7.1.24
   ATP + Dephospho-CoA -> ADP + CoA + H+  (cytosol)
   Genes: WP_007133440.1

33. 3,4-Dihydroxy-2-butanone-4-phosphate synthase, EC 4.1.99.12
   D-Ribulose 5-phosphate -> 3,4-dihydroxy-2-butanone 4-phosphate + Formate + H+  (cytosol)
   Genes: WP_007134420.1

34. Riboflavin synthase, EC 2.5.1.78
   4-(1-D-Ribitylamino)-5-aminouracil + 3,4-dihydroxy-2-butanone 4-phosphate -> 6,7-Dimethyl-8-(1-D-ribityl)lumazine + 2 H2O + Phosphate  (cytosol)
   Genes: WP_007134152.1 or (WP_007134001.1 and WP_007134152.1)

35. Riboflavin synthase, EC 2.5.1.9
   2 6,7-Dimethyl-8-(1-D-ribityl)lumazine -> 4-(1-D-Ribitylamino)-5-aminouracil + Riboflavin  (cytosol)
   Genes: WP_007134152.1 or (WP_007134001.1 and WP_007134152.1)

36. Riboflavin kinase, EC 2.7.1.26
   ATP + Riboflavin -> ADP + FMN + H+  (cytosol)
   Genes: WP_007134852.1

37. FMN adenylyltransferase, EC 2.7.7.2
   ATP + FMN + H+ -> FAD + Diphosphate  (cytosol)
   Genes: WP_007134852.1

38. 1-hydroxy-2-methyl-2-(E)-butenyl 4-diphosphate reductase (dmpp), EC 1.17.1.2
   H+ + 1-hydroxy-2-methyl-2-(E)-butenyl 4-diphosphate + NADH -> Dimethylallyl diphosphate + H2O + NAD+  (cytosol)
   Genes: WP_007133737.1 or WP_007135992.1

39. Dimethylallyltranstransferase, EC 2.5.1.1
   Dimethylallyl diphosphate + Isopentenyl diphosphate -> Geranyl diphosphate + Diphosphate  (cytosol)
   Genes: WP_007134298.1 or WP_007134915.1

40. Geranyltranstransferase, EC 2.5.1.10
   Geranyl diphosphate + Isopentenyl diphosphate -> Farnesyl diphosphate + Diphosphate  (cytosol)
   Genes: WP_007134298.1 or WP_007134915.1

41. Octaprenyl pyrophosphate synthase, EC 2.5.1.90
   Farnesyl diphosphate + 5 Isopentenyl diphosphate -> All-trans-Octaprenyl diphosphate + 5 Diphosphate  (cytosol)
   Genes: WP_007134915.1

42. 1,4-dihydroxy-2-naphthoate octaprenyltransferase
   1,4-Dihydroxy-2-naphthoate + All-trans-Octaprenyl diphosphate -> 2-Demethylmenaquinone 8 + CO2 + H+ + Diphosphate  (cytosol)
   Genes: WP_007133421.1

43. 1,4-dihydroxy-2-naphthoate octaprenyltransferase, EC 2.5.1.74
   1,4-Dihydroxy-2-naphthoate + H+ + All-trans-Octaprenyl diphosphate -> 2-Demethylmenaquinol 8 + CO2 + Diphosphate  (cytosol)
   Genes: WP_007133421.1

44. S-adenosylmethione:2-demthylmenaquinole methyltransferase (menaquinone 8), EC 2.1.1.163
   2-Demethylmenaquinol 8 + S-Adenosyl-L-methionine -> S-Adenosyl-L-homocysteine + H+ + Menaquinol 8  (cytosol)
   Genes: WP_007133546.1

45. Undecaprenyl diphosphate synthase, EC 2.5.1, 2.5.1.31, 2.5.1.
   Farnesyl diphosphate + 8 Isopentenyl diphosphate -> 8 Diphosphate + Undecaprenyl diphosphate  (cytosol)
   Genes: WP_007135159.1

46. Isopentenyl-diphosphate D-isomerase, EC 5.3.3.2
   Isopentenyl diphosphate <-> Dimethylallyl diphosphate  (cytosol)
   Genes: WP_081457482.1

47. Erythrose 4-phosphate dehydrogenase, EC 1.2.1.72
   D-Erythrose 4-phosphate + H2O + NAD+ <-> 4-Phospho-D-erythronate + 2 H+ + NADH  (cytosol)

48. Erythronate 4-phosphate (4per) dehydrogenase, EC 1.1.1.290
   4-Phospho-D-erythronate + NAD+ <-> H+ + NADH + 2-Oxo-3-hydroxy-4-phosphobutanoate  (cytosol)
   Genes: WP_007134027.1

49. GDP diphosphokinase, EC 2.7.6.5
   ATP + GDP -> AMP + H+ + Guanosine 3',5'-bis(diphosphate)  (cytosol)
   Genes: WP_007133519.1 or WP_007135710.1

50. Guanosine-3',5'-bis(diphosphate) 3'-diphosphatase, EC 3.1.7.2
   H2O + Guanosine 3',5'-bis(diphosphate) -> GDP + Diphosphate  (cytosol)
   Genes: WP_007133519.1 or WP_007135710.1 or WP_044078674.1

51. Glutathione oxidoreductase, EC 1.8.1.7
   Oxidized glutathione + H+ + NADPH <-> 2 Reduced glutathione + NADP+  (cytosol)

52. GTP cyclohydrolase I, EC 3.5.4.16
   GTP + H2O -> 2-Amino-4-hydroxy-6-(erythro-1,2,3-trihydroxypropyl)dihydropteridine triphosphate + Formate + H+  (cytosol)
   Genes: WP_007134520.1 or WP_007135484.1

53. Dihydroneopterin triphosphate pyrophosphatase, EC 3.6.1.67
   2-Amino-4-hydroxy-6-(erythro-1,2,3-trihydroxypropyl)dihydropteridine triphosphate + H2O -> Dihydroneopterin monophosphate + H+ + Diphosphate  (cytosol)
   Genes: WP_007135472.1

54. Dihydroneopterin monophosphate dephosphorylase, EC 3.6.1.-
   Dihydroneopterin monophosphate + H2O -> Dihydroneopterin + Phosphate  (cytosol)
   Genes: WP_007135472.1

55. Dihydroneopterin aldolase reversible, EC 4.1.2.25
   Dihydroneopterin <-> 6-hydroxymethyl dihydropterin + Glycolaldehyde  (cytosol)

56. 6-hydroxymethyl-dihydropterin pyrophosphokinase, EC 2.7.6.3
   6-hydroxymethyl dihydropterin + ATP -> 6-hydroxymethyl-dihydropterin pyrophosphate + AMP + H+  (cytosol)
   Genes: WP_007134501.1

57. GTP cyclohydrolase II (25drapp), EC 3.5.4.25
   GTP + 3 H2O -> 2,5-Diamino-6-(ribosylamino)-4-(3H)-pyrimidinone 5'-phosphate + Formate + 2 H+ + Diphosphate  (cytosol)
   Genes: WP_007134420.1

58. Diaminohydroxyphosphoribosylaminopryrimidine deaminase (25drapp), EC 3.5.4.26
   2,5-Diamino-6-(ribosylamino)-4-(3H)-pyrimidinone 5'-phosphate + H+ + H2O -> 5-Amino-6-(5'-phosphoribosylamino)uracil + Ammonium  (cytosol)
   Genes: WP_007134996.1

59. 5-amino-6-(5-phosphoribosylamino)uracil reductase, EC 1.1.1.193
   5-Amino-6-(5'-phosphoribosylamino)uracil + H+ + NADPH -> 5-Amino-6-(5'-phosphoribitylamino)uracil + NADP+  (cytosol)
   Genes: WP_007134996.1

60. Pyrimidine phosphatase, EC 3.1.3.-
   5-Amino-6-(5'-phosphoribitylamino)uracil + H2O -> 4-(1-D-Ribitylamino)-5-aminouracil + Phosphate  (cytosol)

61. GTP diphosphokinase, EC 2.7.6.5
   ATP + GTP -> AMP + Guanosine 3'-diphosphate 5'-triphosphate + H+  (cytosol)
   Genes: WP_007133519.1 or WP_007135710.1

62. Guanosine 3'-diphosphate 5'-triphosphate 3'-diphosphatase, EC 3.1.7.2
   Guanosine 3'-diphosphate 5'-triphosphate + H2O -> GTP + Diphosphate  (cytosol)
   Genes: WP_007133519.1 or WP_044078674.1

63. Hydroxyethylthiazole kinase, EC 2.7.1.50
   4-Methyl-5-(2-hydroxyethyl)-thiazole + ATP -> 4-Methyl-5-(2-phosphoethyl)-thiazole + ADP + H+  (cytosol)

64. Thiamine-phosphate diphosphorylase, EC 2.5.1.3
   2-Methyl-4-amino-5-hydroxymethylpyrimidine diphosphate + 4-Methyl-5-(2-phosphoethyl)-thiazole + H+ -> Diphosphate + Thiamin monophosphate  (cytosol)
   Genes: WP_007133902.1

65. Thiamine-phosphate kinase, EC 2.7.4.16
   ATP + Thiamin monophosphate -> ADP + Thiamine diphosphate  (cytosol)
   Genes: WP_007134100.1

66. Hydroxymethylpyrimidine kinase (ATP), EC 2.7.1.49
   4-Amino-5-hydroxymethyl-2-methylpyrimidine + ATP -> 4-Amino-2-methyl-5-phosphomethylpyrimidine + ADP + H+  (cytosol)
   Genes: WP_007133902.1 or WP_007135114.1

67. Phosphomethylpyrimidine kinase, EC 2.7.4.7
   4-Amino-2-methyl-5-phosphomethylpyrimidine + ATP -> 2-Methyl-4-amino-5-hydroxymethylpyrimidine diphosphate + ADP  (cytosol)
   Genes: WP_007133902.1

68. Isochorismate synthase, EC 5.4.4.2
   Chorismate <-> Isochorismate  (cytosol)
   Genes: WP_007133559.1

69. 1-hydroxy-2-methyl-2-(E)-butenyl 4-diphosphate reductase (ipdp), EC 1.17.1.2
   H+ + 1-hydroxy-2-methyl-2-(E)-butenyl 4-diphosphate + NADH -> H2O + Isopentenyl diphosphate + NAD+  (cytosol)
   Genes: WP_007133737.1 or WP_007135992.1

70. 3-methyl-2-oxobutanoate hydroxymethyltransferase, EC 2.1.2.11
   3-Methyl-2-oxobutanoate + H2O + 5,10-Methylenetetrahydrofolate -> 2-Dehydropantoate + 5,6,7,8-Tetrahydrofolate  (cytosol)
   Genes: WP_007133832.1

71. 2-dehydropantoate 2-reductase, EC 1.1.1.169
   2-Dehydropantoate + H+ + NADPH -> NADP+ + (R)-Pantoate  (cytosol)

72. NAD diphosphatase, EC 3.6.1.9
   H2O + NAD+ -> AMP + 2 H+ + NMN  (cytosol)
   Genes: WP_007133338.1 or WP_007133853.1

73. Nicotinamide-nucleotide adenylyltransferase, EC 2.7.7.18
   ATP + H+ + NMN -> NAD+ + Diphosphate  (cytosol)
   Genes: WP_007135219.1 or WP_044078824.1

74. NAD kinase, EC 2.7.1.23
   ATP + NAD+ -> ADP + H+ + NADP+  (cytosol)
   Genes: WP_007135317.1

75. NAD synthase (nh3), EC 6.3.1.5
   ATP + Deamino-NAD+ + Ammonium -> AMP + H+ + NAD+ + Diphosphate  (cytosol)
   Genes: WP_007133613.1

76. Nicotinamidase, EC 3.5.1.19
   H2O + Nicotinamide -> Nicotinate + Ammonium  (cytosol)

77. Nicotinic acid mononucleotide pyrophosphorylase, EC 6.3.4.21
   ATP + H2O + Nicotinate + 5-Phospho-alpha-D-ribose 1-diphosphate -> ADP + Nicotinate D-ribonucleotide + Phosphate + Diphosphate  (cytosol)
   Genes: WP_007135192.1

78. O-succinylbenzoate-CoA synthase, EC 4.2.1.113
   2-Succinyl-6-hydroxy-2,4-cyclohexadiene-1-carboxylate -> H2O + O-Succinylbenzoate  (cytosol)
   Genes: WP_007133556.1

79. O-succinylbenzoate-CoA ligase, EC 6.2.1.26
   ATP + CoA + O-Succinylbenzoate -> AMP + Diphosphate + O-Succinylbenzoyl-CoA  (cytosol)
   Genes: WP_007133555.1

80. 1,4-dihydroxy-2-napthoyl-CoA synthase
   H+ + O-Succinylbenzoyl-CoA -> 1,4-dihydroxy-2-napthoyl-CoA + H2O  (cytosol)
   Genes: WP_007133557.1

81. 1,4-dihydroxy-2-napthoyl-CoA thioesterase
   1,4-dihydroxy-2-napthoyl-CoA + H2O -> CoA + 1,4-Dihydroxy-2-naphthoate + H+  (cytosol)

82. Naphthoate synthase, EC 4.1.3.36
   O-Succinylbenzoyl-CoA -> CoA + 1,4-Dihydroxy-2-naphthoate  (cytosol)
   Genes: WP_007133557.1

83. D-alanine transaminase
   D-Alanine + Pyridoxal 5'-phosphate -> Pyridoxamine 5'-phosphate + Pyruvate  (cytosol)
   Genes: WP_007133464.1

84. Hypothetical enyme, EC 3.1.3.74
   H2O + Pyridoxamine 5'-phosphate -> Phosphate + Pyridoxamine  (cytosol)

85. Pyridoxamine kinase, EC 2.7.1.35
   ATP + Pyridoxamine -> ADP + H+ + Pyridoxamine 5'-phosphate  (cytosol)
   Genes: WP_007135114.1

86. Pyridoxamine 5'-phosphate oxidase, EC 1.4.3.5
   H2O + O2 + Pyridoxamine 5'-phosphate -> Hydrogen peroxide + Ammonium + Pyridoxal 5'-phosphate  (cytosol)

87. Alanine transaminase
   L-Alanine + Pyridoxal 5'-phosphate -> Pyridoxamine 5'-phosphate + Pyruvate  (cytosol)
   Genes: WP_007133464.1

88. Pyridoxal 5-phosphate phosphatase, EC 3.1.3.74
   H2O + Pyridoxal 5'-phosphate -> Phosphate + Pyridoxal  (cytosol)
   Genes: WP_007136107.1

89. Pyridoxal kinase, EC 2.7.1.35
   ATP + Pyridoxal -> ADP + H+ + Pyridoxal 5'-phosphate  (cytosol)
   Genes: WP_007135114.1

90. Iron-sulfur cluster damage (peroxide, spontaneous)
   2 [4Fe-4S] iron-sulfur cluster + 2 H+ + Hydrogen peroxide -> 2 [3Fe-4S] damaged iron-sulfur cluster + 2 Fe3+ + 2 H2O  (cytosol)
   Genes: none (spontaneous)

91. Iron-sulfur cluster repair
   [3Fe-4S] damaged iron-sulfur cluster + Fe2+ -> [4Fe-4S] iron-sulfur cluster  (cytosol)
   Genes: WP_007134133.1

92. Pyridoxine 5-phosphate phosphatase, EC 3.1.3.74
   H2O + Pyridoxine 5'-phosphate -> Phosphate + Pyridoxine  (cytosol)
   Genes: WP_007136107.1

93. Pyridoxine kinase, EC 2.7.1.35
   ATP + Pyridoxine -> ADP + H+ + Pyridoxine 5'-phosphate  (cytosol)
   Genes: WP_007135114.1

Genes: WP_044078993.1, WP_044078784.1, WP_044079060.1, WP_007133464.1, WP_007133546.1, WP_007134996.1, WP_007133847.1, WP_044078710.1, WP_007133912.1, WP_044079179.1, WP_007134420.1, WP_007134290.1, WP_007133389.1, WP_007133421.1, WP_007133557.1, WP_007134662.1, WP_007134298.1, WP_007134915.1, WP_007133737.1, WP_007135992.1, WP_007135472.1, WP_007133440.1, WP_007135226.1, WP_044078936.1, WP_007134133.1, WP_007134852.1, WP_007133519.1, WP_007135710.1, WP_044078674.1, WP_007134597.1, WP_007134520.1, WP_007135484.1, WP_007133902.1, WP_007135114.1, WP_007134501.1, WP_007133559.1, WP_081457482.1, WP_007135327.1, WP_007135315.1, WP_007133832.1, WP_007133338.1, WP_007133853.1, WP_007135317.1, WP_007133613.1, WP_007135192.1, WP_007135219.1, WP_044078824.1, WP_007134028.1, WP_007133848.1, WP_007136107.1, WP_007134027.1, WP_007135539.1, WP_007133947.1, WP_044079169.1, WP_044078831.1, WP_007134152.1, WP_007134001.1, WP_007133555.1, WP_007133556.1, WP_007134100.1, WP_007135159.1, WP_007134358.1